Staphylococcus_aureus_subsp._aureus_USA300_TCH1516_GCF_000017085.1 (wupeng1998/PEAR): Cofactor and Prosthetic Group Metabolism
Organism: Staphylococcus aureus subsp. aureus USA300
48 reactions and 48 genes.
The model file names no subsystems; reactions are grouped by the subsystem or pathway that their identifiers have in BiGG, VMH, KEGG or MetaCyc, so a group may be only a fragment of its pathway.

1. Aminopyrimidine deaminase
   Aminomethylpyrimidine + H2O -> 4-Amino-5-hydroxymethyl-2-methylpyrimidine + Ammonium  (cytosol)
   Genes: WP_000396077.1

2. Coproporphyrinogen III oxidase
   Coproporphyrinogen III + FAD -> Coproporphyrin III + FADH2  (cytosol)
   Genes: WP_000167538.1

3. 1 4-dihydroxy-2-naphthoate octaprenyltransferase
   1,4-Dihydroxy-2-naphthoate + All-trans-Heptaprenyl diphosphate -> 2 Demethylmenaquinone 7 + CO2 + H+ + Diphosphate  (cytosol)
   Genes: WP_000070966.1

4. 11,4-dihydroxy-2-naphthoate octaprenyltransferase
   2 Demethylmenaquinone 7 + S-Adenosyl-L-methionine -> S-Adenosyl-L-homocysteine + H+ + Menaquinone 7  (cytosol)
   Genes: WP_000774684.1

5. Fe-coproporphyrin III oxidase/dehydrogenase
   2 S-Adenosyl-L-methionine + Fe-Coproporphyrin III -> 2 CO2 + 2 5'-Deoxyadenosine + 4 H+ + 2 L-Methionine + Protoheme  (cytosol)
   Genes: WP_000075703.1

6. GcvH Lipoylation
   ATP + GcvH protein + Lipoate -> AMP + N-Lipoyl gcvh protein  (cytosol)
   Genes: WP_000290485.1

7. Lipoate protein ligase 2
   N-Lipoyl gcvh protein + Lipoyl-adenylate -> AMP + GcvH N6-(lipoyl)lysine + 2 H+  (cytosol)
   Genes: WP_000290485.1

8. Glycine-cleavage complex
   GcvH N6-(lipoyl)lysine + Glycine + H+ -> CO2 + S-Aminomethyldihydrolipoylprotein (gcvH)  (cytosol)
   Genes: WP_000019687.1 and WP_000202189.1 and WP_000290485.1

9. Glycine cleavage complex
   S-Aminomethyldihydrolipoylprotein (gcvH) + 5,6,7,8-Tetrahydrofolate -> Dihydrolipolprotein (gcvH) + 5,10-Methylenetetrahydrofolate + Ammonium  (cytosol)
   Genes: WP_000093349.1 and WP_000290485.1

10. Glycine-cleavage complex
   Dihydrolipolprotein (gcvH) + NAD+ <-> GcvH N6-(lipoyl)lysine + H+ + NADH  (cytosol)
   Genes: WP_000290485.1 or WP_000260118.1

11. GcvH-L complex lipoylation
   ATP + Ammonium bound gcvh-L protein + Lipoate -> AMP + N-Lipoyl gcvh-L protein  (cytosol)
   Genes: WP_000280805.1

12. GcvH-L complex ADP ribosylation
   N-Lipoyl gcvh-L protein + NAD+ -> N-Lipoyl ADP-ribose gcvh-L protein + Nicotinamide  (cytosol)
   Genes: WP_001191946.1

13. GcvH-L complex reverse ADP ribosylation
   N-Lipoyl ADP-ribose gcvh-L protein + H2O -> ADPribose + N-Lipoyl gcvh-L protein + H+  (cytosol)
   Genes: WP_000449061.1

14. L-Histidine epimerization
   L-Histidine <-> Histidine D  (cytosol)
   Genes: WP_001081682.1

15. D-histidine Aminobutyril acid transfer
   S-Adenosyl-L-methionine + Histidine D -> 5-Methylthioadenosine + Staphylopine intermediate  (cytosol)
   Genes: WP_001058843.1

16. XNA condensation
   H+ + NADPH + Pyruvate + Staphylopine intermediate <-> H2O + NADP+ + Staphylopine  (cytosol)
   Genes: WP_000040575.1

17. N-(1-amino-1-carboxy-2-ethyl)-glutamic acid Synthase
   L-Glutamate + O-Phospho-L-serine -> N-(1-amino-1-carboxy-2-ethyl)-glutamic acid + Phosphate  (cytosol)
   Genes: WP_000570808.1

18. DAPAS
   H2O + N-(1-amino-1-carboxy-2-ethyl)-glutamic acid + NAD+ -> 2,3-diaminopropionate + 2-Oxoglutarate + H+ + NADH  (cytosol)
   Genes: WP_001078456.1

19. Citryl-L2,3-diamino-propionic acid Synthase
   2,3-diaminopropionate + ATP + Citrate + H+ -> ADP + Citryl-L2,3-diamino-propionic acid + Phosphate  (cytosol)
   Genes: WP_001179888.1

20. Citryl-L2,3-diamino-propionic acid decarboxylase
   Citryl-L2,3-diamino-propionic acid -> Citrl-diaminoethane + CO2  (cytosol)
   Genes: WP_001223700.1

21. L-2,3-diaminopropionyl-citryl-diaminoethane Synthase
   ATP + Citrate + Citrl-diaminoethane + H2O -> AMP + H+ + L-2,3-diaminopropionyl-citryl-diaminoethane + Diphosphate  (cytosol)
   Genes: WP_001795559.1

22. Staphyloferrin B Synthase
   2-Oxoglutarate + ATP + H2O + L-2,3-diaminopropionyl-citryl-diaminoethane -> AMP + H+ + Diphosphate + Staphyloferrin B  (cytosol)
   Genes: WP_001179384.1

23. Coenzyme A disulfide reductase
   2 CoA -> Coenzyme A disulfide  (cytosol)
   Genes: WP_001124525.1

24. N-acetyl-alpha-D-glucosaminyl L-malate synthase
   L-Malate + UDP-N-acetyl-D-glucosamine -> N-acetylglucosaminylmalate + H+ + UDP  (cytosol)
   Genes: WP_000690027.1

25. D-glucosaminyl L-malate synthase
   N-acetylglucosaminylmalate + H2O -> Acetate + Glucosamine malate  (cytosol)
   Genes: WP_000129063.1

26. Bacillithiol synthase
   L-Cysteine + Glucosamine malate -> Bacillithiol + H2O  (cytosol)
   Genes: WP_000340475.1

27. Bacillithiol-S-transferase
   Bacillithiol + Fosfomycin -> Fosfomycin-bacillithiol  (cytosol)
   Genes: WP_000920239.1

28. S-nitrosoglutathione nitroreductase
   S-nitrosoglutathione + NADP+ -> NADPH + Reduced S-nitrosoglutathione  (cytosol)
   Genes: WP_000422909.1

29. GTP 3',8'-cyclase
   S-Adenosyl-L-methionine + GTP -> (8S)-3',8-cyclo-7,8-dihydroguanosine 5'-triphosphate + 5'-Deoxyadenosine + L-Methionine  (cytosol)
   Genes: WP_000230173.1

30. Cyclic pyranopterin monophosphate synthase
   (8S)-3',8-cyclo-7,8-dihydroguanosine 5'-triphosphate + H2O -> Cyclic pyranopterin monophosphate + Diphosphate  (cytosol)
   Genes: WP_000134528.1

31. Lipoate protein ligase 1
   ATP + Lipoate -> Lipoyl-adenylate + Diphosphate  (cytosol)
   Genes: WP_000290485.1

32. Malonyl-ACP methyl ester C-acyltransferase decarboxylating
   H+ + Malonyl-[acyl-carrier protein] + Malonyl-ACP methyl ester -> Acyl carrier protein + CO2 + 3-Ketoglutaryl-ACP methyl ester  (cytosol)
   Genes: WP_000081237.1 and WP_001100525.1

33. 3-Ketoglutaryl-ACP methyl ester reduction
   H+ + NADPH + 3-Ketoglutaryl-ACP methyl ester -> 3-Hydroxyglutaryl-ACP methyl ester + NADP+  (cytosol)
   Genes: WP_000167269.1

34. 3-Hydroxyglutaryl-ACP methyl ester hydro-lyase
   3-Hydroxyglutaryl-ACP methyl ester -> Enoylglutaryl-[acyl-carrier protein] methyl ester + H2O  (cytosol)
   Genes: WP_000447678.1

35. Enoylglutaryl-ACP methyl ester reduction
   Enoylglutaryl-[acyl-carrier protein] methyl ester + H+ + NADPH -> Glutaryl-ACP methyl ester + NADP+  (cytosol)
   Genes: WP_000933195.1

36. Enoylglutaryl-ACP methyl ester C-acyltransferase decarboxylating
   Glutaryl-ACP methyl ester + H+ + Malonyl-[acyl-carrier protein] -> Acyl carrier protein + CO2 + 3-Ketopimeloyl-ACP methyl ester  (cytosol)
   Genes: WP_000081237.1 and WP_001100525.1

37. 3-Ketopimeloyl-ACP methyl ester reductase
   H+ + NADPH + 3-Ketopimeloyl-ACP methyl ester -> 3-Hydroxypimeloyl-ACP methyl ester + NADP+  (cytosol)
   Genes: WP_000167269.1

38. 3-Hydroxypimeloyl-ACP methyl ester hydro-lyase
   3-Hydroxypimeloyl-ACP methyl ester -> Enoylpimeloyl-[acyl-carrier protein] methyl ester + H2O  (cytosol)
   Genes: WP_000447678.1

39. Enoylpimeloyl-ACP methyl ester reduction
   Enoylpimeloyl-[acyl-carrier protein] methyl ester + H+ + NADPH -> NADP+ + Pimeloyl-ACP methyl ester  (cytosol)
   Genes: WP_000933195.1

40. 6-carboxyhexanoate-CoA ligase
   CoA + H2O + Pimeloyl-ACP methyl ester -> Acyl carrier protein + H+ + Methanol + Pimeloyl-CoA  (cytosol)
   Genes: WP_000286875.1

41. MoaD sulfuration (nadh, assumed)
   MoaD Protein with bound AMP + NADH + SufSE with bound sulfur -> AMP + MoaD Protein with thiocarboxylate + NAD+ + SufSE sulfur acceptor complex  (cytosol)
   Genes: WP_000913019.1

42. Presqualene synthase
   2 Farnesyl diphosphate -> Diphosphate + Presqualene diphosphate  (cytosol)
   Genes: WP_000178307.1

43. Dehydrosqualene synthase
   Presqualene diphosphate -> 15-cis-dehydrosqualene + Diphosphate  (cytosol)
   Genes: WP_000178307.1

44. Heme Mediated Iron Acquisition
   Hemoglobin -> 4 Protoheme  (extracellular space)
   Genes: WP_001032773.1 or WP_000160859.1 or WP_001041586.1

45. Staphyloferrin A Mediated Iron Acquisition
   Fe2+ + Staphyloferrin A <-> Iron bound extracellular staphyloferrin A  (extracellular space)
   Genes: WP_000136636.1 and WP_000924997.1 and WP_001045111.1 and WP_001080809.1

46. Staphyloferrin B Mediated Iron Acquisition
   Fe2+ + Staphyloferrin B <-> Iron bound extracellular staphyloferrin B  (extracellular space)
   Genes: WP_000136636.1 and WP_000924997.1 and WP_001045111.1 and WP_001080809.1

47. Hydrogen peroxide reductase (thioredoxin), EC 1.11.1.15, 1.11.1.16, 1.11.1.24, 1.11.1.9, 1.8.1.8
   Hydrogen peroxide + Reduced thioredoxin -> 2 H2O + Oxidized thioredoxin  (cytosol)
   Genes: WP_000240662.1 and WP_001018928.1

48. Peptide-methionine thioredoxin-disulfide S-oxidoreductase
   H2O + Peptide-L-methionine + Oxidized thioredoxin <-> Peptide-L-methionine R-S-oxide + Reduced thioredoxin  (cytosol)
   Genes: WP_000913315.1

Genes: WP_000396077.1, WP_000920239.1, WP_000134528.1, WP_000167538.1, WP_000070966.1, WP_000178307.1, WP_000933195.1, WP_000075703.1, WP_000019687.1, WP_000202189.1, WP_000290485.1, WP_000093349.1, WP_000280805.1, WP_000449061.1, WP_000129063.1, WP_001081682.1, WP_000081237.1, WP_001100525.1, WP_001795559.1, WP_000774684.1, WP_000570808.1, WP_000240662.1, WP_001018928.1, WP_000340475.1, WP_000286875.1, WP_001223700.1, WP_001179888.1, WP_001124525.1, WP_001078456.1, WP_000260118.1, WP_001191946.1, WP_000690027.1, WP_000422909.1, WP_000230173.1, WP_000447678.1, WP_001058843.1, WP_000167269.1, WP_000913019.1, WP_000913315.1, WP_001179384.1, WP_000040575.1, WP_001032773.1, WP_000160859.1, WP_001041586.1, WP_000136636.1, WP_000924997.1, WP_001045111.1, WP_001080809.1